Inositol phosphate metabolism in Yarrowia lipolytica CLIB122
Subsystem of iYALi4_balanced (jdtibochab/sensitivityAnalysis), a genome-scale metabolic model of Yarrowia lipolytica CLIB122. It holds 64 reactions and 27 genes.

1. 4PP-IP5 depyrophosphorylation to IP6 (73)
   H2O + 4-diphospho-1D-myo-inositol pentakisphosphate ⇌ 2 H+ + Phosphate + Myo-Inositol hexakisphosphate  (cytosol)
   Genes: YALI0B13464g or YALI0A04675g

2. 5-diphosphoinositol-1,2,3,4,6-pentakisphosphate synthase (83)
   H+ + Myo-Inositol hexakisphosphate + ATP → ADP + 5 Diphosphoinositol pentakisphosphate C6H6O27P7  (cytosol)
   Genes: YALI0F14025g

3. 5-diphosphoinositol-1,2,3,4,6-pentakisphosphate diphosphohydrolase (82)
   H2O + 5 Diphosphoinositol pentakisphosphate C6H6O27P7 → 2 H+ + Phosphate + Myo-Inositol hexakisphosphate  (cytosol)
   Genes: YALI0A04675g

4. 6PP-IP5 depyrophosphorylation to IP6 (92)
   H2O + 6-diphospho-1D-myo-inositol pentakisphosphate ⇌ 2 H+ + Phosphate + Myo-Inositol hexakisphosphate  (cytosol)
   Genes: YALI0B13464g or YALI0A04675g

5. 5PP-IP5 pyrophosphorylation to 4,5-PP2-IP4 (88)
   2 H+ + Phosphate + 5 Diphosphoinositol pentakisphosphate C6H6O27P7 ⇌ H2O + 4,5-bis(diphospho)-1D-myo-inositol tetrakisphosphate  (cytosol)
   Genes: YALI0B13464g

6. 5PP-IP5 pyrophosphorylation to 5,6-PP2-IP4 (89)
   2 H+ + Phosphate + 5 Diphosphoinositol pentakisphosphate C6H6O27P7 ⇌ H2O + 5,6-bis(diphospho)-1D-myo-inositol tetrakisphosphate  (cytosol)
   Genes: YALI0B13464g

7. diphosphoinositol-1,3,4,6-tetrakisphosphate diphosphohydrolase (357)
   3 H2O + 5,6-bis(diphospho)-1D-myo-inositol tetrakisphosphate → 4 H+ + 3 Phosphate + 1D myo Inositol 1 3 4 5 6 pentakisphosphate  (cytosol)
   Genes: YALI0A04675g

8. diphosphoinositol-1,3,4,6-tetrakisphosphate synthase (358)
   3 H+ + 2 Phosphate + ATP + 1D myo Inositol 1 3 4 5 6 pentakisphosphate → 2 H2O + ADP + 5,6-bis(diphospho)-1D-myo-inositol tetrakisphosphate  (cytosol)
   Genes: YALI0F14025g

9. 4PP-IP5 pyrophosphorylation to 4,5-PP2-IP4 (74)
   H+ + 4-diphospho-1D-myo-inositol pentakisphosphate + ATP → 4,5-bis(diphospho)-1D-myo-inositol tetrakisphosphate + ADP  (cytosol)
   Genes: YALI0F14025g

10. 6PP-IP5 pyrophosphorylation to 5,6-PP2-IP4 (93)
   H+ + ATP + 6-diphospho-1D-myo-inositol pentakisphosphate → ADP + 5,6-bis(diphospho)-1D-myo-inositol tetrakisphosphate  (cytosol)
   Genes: YALI0F14025g

11. myo-inositol-1-phosphate synthase (758)
   D-Glucose 6-phosphate → 1D-myo-Inositol 1-phosphate  (cytosol)
   Genes: YALI0B04312g

12. myo-inositol 1-phosphatase (757)
   H2O + 1D-myo-Inositol 1-phosphate → Phosphate + Myo-Inositol  (cytosol)
   Genes: YALI0D04378g

13. phosphatidylinositol 3-kinase (923)
   ATP + 1-phosphatidyl-1D-myo-inositol_ActiveX VT → Phosphatidyl 1D myo 3 inositol yeast specific C4140H7544O1600P200 + ADP + H+  (vm)
   Genes: YALI0F09559g or YALI0E33774g

14. 1-phosphatidylinositol-3-phosphate 5-kinase (10)
   Phosphatidyl 1D myo 3 inositol yeast specific C4140H7544O1600P200 + ATP → 1 Phosphatidyl D myo inositol 3 5 bisphosphate yeast specific C4140H7444O1900P300 + ADP + H+  (vm)
   Genes: YALI0E29161g

15. PI 3,5-P2 phosphatase (3216g)
   1 Phosphatidyl D myo inositol 3 5 bisphosphate yeast specific C4140H7444O1900P300 + H2O → Phosphatidyl 1D myo 3 inositol yeast specific C4140H7544O1600P200 + Phosphate  (vm)
   Genes: YALI0E33099g and YALI0B22682g

16. phosphatidylinositol 4-kinase (1059u)
   ATP + 1-phosphatidyl-1D-myo-inositol_ActiveX VT → ADP + H+ + 1-Phosphatidyl-1D-myo-inositol 4-phosphate  (vm)
   Genes: YALI0A02453g

17. lysoPI acyltransferase, ER membrane (2462g)
   Acyl-CoA + sn-2-acyl-1-lysophosphatidylinositol ⇌ Coenzyme A + 1-phosphatidyl-1D-myo-inositol_ActiveX VT  (rm)
   Genes: YALI0F02937g

18. PI 4,5-P2 phospholipase C (3082g)
   H2O + 1-phosphatidyl-1D-myo-inositol 4,5-bisphosphate_ActiveX VT → 2 H+ + diglyceride_ActiveX VT + 1D-myo-inositol 1,4,5-trisphosphate  (cytosol)
   Genes: YALI0C04180g

19. PI 3-P phosphatase (3128g)
   H2O + Phosphatidyl 1D myo 3 inositol yeast specific C4140H7544O1600P200 → Phosphate + 1-phosphatidyl-1D-myo-inositol_ActiveX VT  (rm)
   Genes: YALI0D05995g

20. PI 3-P phosphatase (3136g)
   H2O + Phosphatidyl 1D myo 3 inositol yeast specific C4140H7544O1600P200 → Phosphate + 1-phosphatidyl-1D-myo-inositol_ActiveX VT  (gm)
   Genes: YALI0D05995g

21. inositolphosphotransferase (576u)
   Mannose inositol phosphorylceramide ceramide 1 24C yeast specific C5400H10500N100O1600P100 [Golgi apparatus] + 1-phosphatidyl-1D-myo-inositol_ActiveX VT [gm] → Mannose inositol P 2 ceramide ceramide 1 24C yeast specific C6000H11500N100O2400P200 [Golgi apparatus] + diglyceride_ActiveX VT [gm]
   Genes: YALI0E16434g Closed in the default model.

22. inositolphosphotransferase (577u)
   Mannose inositol phosphorylceramide ceramide 1 26C yeast specific C5600H10900N100O1600P100 [Golgi apparatus] + 1-phosphatidyl-1D-myo-inositol_ActiveX VT [gm] → Mannose inositol P 2 ceramide ceramide 1 26C yeast specific C6200H11900N100O2400P200 [Golgi apparatus] + diglyceride_ActiveX VT [gm]
   Genes: YALI0E16434g Closed in the default model.

23. inositolphosphotransferase (578u)
   mannosylinositol phosphorylceramide B' (C24) [Golgi apparatus] + 1-phosphatidyl-1D-myo-inositol_ActiveX VT [gm] → inositol phosphomannosylinositol phosphoceramide B' (C24) [Golgi apparatus] + diglyceride_ActiveX VT [gm]
   Genes: YALI0E16434g Closed in the default model.

24. inositolphosphotransferase (579u)
   mannosylinositol phosphorylceramide B' (C26) [Golgi apparatus] + 1-phosphatidyl-1D-myo-inositol_ActiveX VT [gm] → inositol phosphomannosylinositol phosphoceramide B' (C26) [Golgi apparatus] + diglyceride_ActiveX VT [gm]
   Genes: YALI0E16434g Closed in the default model.

25. inositolphosphotransferase (580u)
   Mannose inositol phosphorylceramide ceramide 2 24C yeast specific C5400H10500N100O1700P100 [Golgi apparatus] + 1-phosphatidyl-1D-myo-inositol_ActiveX VT [gm] → Mannose inositol P 2 ceramide ceramide 2 24C yeast specific C6000H11500N100O2500P200 [Golgi apparatus] + diglyceride_ActiveX VT [gm]
   Genes: YALI0E16434g Closed in the default model.

26. inositolphosphotransferase (581u)
   Mannose inositol phosphorylceramide ceramide 2 26C yeast specific C5600H10900N100O1700P100 [Golgi apparatus] + 1-phosphatidyl-1D-myo-inositol_ActiveX VT [gm] → Mannose inositol P 2 ceramide ceramide 2 26C yeast specific C6200H11900N100O2500P200 [Golgi apparatus] + diglyceride_ActiveX VT [gm]
   Genes: YALI0E16434g Closed in the default model.

27. inositolphosphotransferase (582u)
   Mannose inositol phosphorylceramide ceramide 3 24C yeast specific C5400H10500N100O1800P100 [Golgi apparatus] + 1-phosphatidyl-1D-myo-inositol_ActiveX VT [gm] → Mannose inositol P 2 ceramide ceramide 3 24C yeast specific C6000H11500N100O2600P200 [Golgi apparatus] + diglyceride_ActiveX VT [gm]
   Genes: YALI0E16434g Closed in the default model.

28. inositolphosphotransferase (583u)
   Mannose inositol phosphorylceramide ceramide 3 26C C5600H10900N100O1800P100 [Golgi apparatus] + 1-phosphatidyl-1D-myo-inositol_ActiveX VT [gm] → Mannose inositol P 2 ceramide ceramide 3 26C yeast specific C6200H11900N100O2600P200 [Golgi apparatus] + diglyceride_ActiveX VT [gm]
   Genes: YALI0E16434g Closed in the default model.

29. inositolphosphotransferase (584u)
   mannosylinositol phosphorylceramide D (C24) [Golgi apparatus] + 1-phosphatidyl-1D-myo-inositol_ActiveX VT [gm] → inositol phosphomannosylinositol phosphoceramide D (C24) [Golgi apparatus] + diglyceride_ActiveX VT [gm]
   Genes: YALI0E16434g Closed in the default model.

30. inositolphosphotransferase (585u)
   mannosylinositol phosphorylceramide D (C26) [Golgi apparatus] + 1-phosphatidyl-1D-myo-inositol_ActiveX VT [gm] → inositol phosphomannosylinositol phosphoceramide D (C26) [Golgi apparatus] + diglyceride_ActiveX VT [gm]
   Genes: YALI0E16434g Closed in the default model.

31. IPC synthase (586u)
   Ceramide 2' Phytosphingosinen C240 [Golgi apparatus] + 1-phosphatidyl-1D-myo-inositol_ActiveX VT [gm] → diglyceride_ActiveX VT [gm] + inositol-P-ceramide B'-(C24) [Golgi apparatus]
   Genes: YALI0E16434g Closed in the default model.

32. IPC synthase (587u)
   Ceramide 2' Phytosphingosinen C260 [Golgi apparatus] + 1-phosphatidyl-1D-myo-inositol_ActiveX VT [gm] → diglyceride_ActiveX VT [gm] + inositol-P-ceramide B'-(C26) [Golgi apparatus]
   Genes: YALI0E16434g Closed in the default model.

33. IPC synthase (588u)
   Ceramide 3 Phytosphingosinen C240OH [Golgi apparatus] + 1-phosphatidyl-1D-myo-inositol_ActiveX VT [gm] → diglyceride_ActiveX VT [gm] + inositol-P-ceramide C-(C24) [Golgi apparatus]
   Genes: YALI0E16434g Closed in the default model.

34. IPC synthase (589u)
   Ceramide 3 Phytosphingosinen C260OH [Golgi apparatus] + 1-phosphatidyl-1D-myo-inositol_ActiveX VT [gm] → diglyceride_ActiveX VT [gm] + inositol-P-ceramide C-(C26) [Golgi apparatus]
   Genes: YALI0E16434g Closed in the default model.

35. IPC synthase (590u)
   Ceramide 1 Sphinganinen C240 [Golgi apparatus] + 1-phosphatidyl-1D-myo-inositol_ActiveX VT [gm] → diglyceride_ActiveX VT [gm] + inositol-P-ceramide A-(C24) [Golgi apparatus]
   Genes: YALI0E16434g Closed in the default model.

36. IPC synthase (591u)
   Ceramide 1 Sphinganinen C260 [Golgi apparatus] + 1-phosphatidyl-1D-myo-inositol_ActiveX VT [gm] → diglyceride_ActiveX VT [gm] + inositol-P-ceramide A-(C26) [Golgi apparatus]
   Genes: YALI0E16434g Closed in the default model.

37. IPC synthase (592u)
   Ceramide 2 Phytosphingosinen C240 [Golgi apparatus] + 1-phosphatidyl-1D-myo-inositol_ActiveX VT [gm] → diglyceride_ActiveX VT [gm] + inositol-P-ceramide B-(C24) [Golgi apparatus]
   Genes: YALI0E16434g Closed in the default model.

38. IPC synthase (593u)
   Ceramide 2 Phytosphingosinen C260 [Golgi apparatus] + 1-phosphatidyl-1D-myo-inositol_ActiveX VT [gm] → diglyceride_ActiveX VT [gm] + inositol-P-ceramide B-(C26) [Golgi apparatus]
   Genes: YALI0E16434g Closed in the default model.

39. IPC synthase (594u)
   Ceramide 4 Phytosphingosinen C240 [Golgi apparatus] + 1-phosphatidyl-1D-myo-inositol_ActiveX VT [gm] → diglyceride_ActiveX VT [gm] + inositol-P-ceramide D-(C24) [Golgi apparatus]
   Genes: YALI0E16434g Closed in the default model.

40. IPC synthase (595u)
   Ceramide 4 Phytosphingosinen C260 [Golgi apparatus] + 1-phosphatidyl-1D-myo-inositol_ActiveX VT [gm] → diglyceride_ActiveX VT [gm] + inositol-P-ceramide D-(C26) [Golgi apparatus]
   Genes: YALI0E16434g Closed in the default model.

41. phosphatidylinositol 4-kinase (866u)
   ATP + 1-phosphatidyl-1D-myo-inositol_ActiveX VT → H+ + ADP + 1-Phosphatidyl-1D-myo-inositol 4-phosphate  (gm)
   Genes: YALI0B02376g or YALI0E15180g

42. PI 4-P phosphatase (3168g)
   H2O + 1-Phosphatidyl-1D-myo-inositol 4-phosphate → Phosphate + 1-phosphatidyl-1D-myo-inositol_ActiveX VT  (gm)
   Genes: YALI0D05995g

43. PI 3,5-P2 phosphatase (3184g)
   H2O + 1 Phosphatidyl D myo inositol 3 5 bisphosphate yeast specific C4140H7444O1900P300 → Phosphate + Phosphatidyl 1D myo 3 inositol yeast specific C4140H7544O1600P200  (cytosol)
   Genes: YALI0D06413g

44. PI 3-P phosphatase (3120g)
   H2O + Phosphatidyl 1D myo 3 inositol yeast specific C4140H7544O1600P200 → Phosphate + 1-phosphatidyl-1D-myo-inositol_ActiveX VT  (cytosol)
   Genes: YALI0D06413g

45. PI 4,5-P2 phosphatase (3200g)
   H2O + 1-phosphatidyl-1D-myo-inositol 4,5-bisphosphate_ActiveX VT → Phosphate + 1-Phosphatidyl-1D-myo-inositol 4-phosphate  (cytosol)
   Genes: YALI0D06413g

46. PI 4-P phosphatase (3152g)
   H2O + 1-Phosphatidyl-1D-myo-inositol 4-phosphate → Phosphate + 1-phosphatidyl-1D-myo-inositol_ActiveX VT  (cytosol)
   Genes: YALI0D06413g

47. PI 4,5-P2 phosphatase (3208g)
   H2O [rm] + 1-phosphatidyl-1D-myo-inositol 4,5-bisphosphate_ActiveX VT [nm] → Phosphate [rm] + 1-Phosphatidyl-1D-myo-inositol 4-phosphate [rm]
   Genes: YALI0F12177g

48. PI 4-P phosphatase (3160g)
   H2O + 1-Phosphatidyl-1D-myo-inositol 4-phosphate → Phosphate + 1-phosphatidyl-1D-myo-inositol_ActiveX VT  (rm)
   Genes: YALI0D05995g

49. phosphatidylinositol 4-kinase (867u)
   ATP + 1-phosphatidyl-1D-myo-inositol_ActiveX VT → H+ + ADP + 1-Phosphatidyl-1D-myo-inositol 4-phosphate  (nucleus)
   Genes: YALI0B02376g

50. phosphatidylinositol-4-phosphate 5-kinase (876u)
   ATP + 1-Phosphatidyl-1D-myo-inositol 4-phosphate → H+ + ADP + 1-phosphatidyl-1D-myo-inositol 4,5-bisphosphate_ActiveX VT  (nucleus)
   Genes: YALI0F23573g

51. PI 4,5-P2 phospholipase C (3090g)
   H2O + 1-phosphatidyl-1D-myo-inositol 4,5-bisphosphate_ActiveX VT → 2 H+ + 1D-myo-inositol 1,4,5-trisphosphate + diglyceride_ActiveX VT  (nucleus)
   Genes: YALI0C04180g

52. inositol-1,4,5-triphosphate 6-kinase, nucleus (574)
   ATP + 1D-myo-inositol 1,4,5-trisphosphate → H+ + ADP + 1D-myo-inositol 1,4,5,6-tetrakisphosphate_ActiveX VT  (nucleus)
   Genes: YALI0B11286g

53. inositol-1,4,5,6- tetrakisphosphate 3-kinase, nucleus (573)
   ATP + 1D-myo-inositol 1,4,5,6-tetrakisphosphate_ActiveX VT → H+ + 1D myo Inositol 1 3 4 5 6 pentakisphosphate + ADP  (nucleus)
   Genes: YALI0B11286g

54. inositol-1,3,4,5,6-pentakisphosphate 2-kinase (571)
   ATP + 1D myo Inositol 1 3 4 5 6 pentakisphosphate → H+ + ADP + Myo-Inositol hexakisphosphate  (nucleus)
   Genes: YALI0E07161g

55. inositol-1,4,5-trisphosphate 3-kinase, nucleus (575)
   ATP + 1D-myo-inositol 1,4,5-trisphosphate → H+ + ADP + 1D-myo-inositol 1,3,4,5-tetrakisphosphate_ActiveX VT  (nucleus)
   Genes: YALI0B11286g

56. inositol-1,3,4,5-triphosphate 6-kinase, nucleus (572)
   ATP + 1D-myo-inositol 1,3,4,5-tetrakisphosphate_ActiveX VT → H+ + 1D myo Inositol 1 3 4 5 6 pentakisphosphate + ADP  (nucleus)
   Genes: YALI0B11286g

57. 1-phosphatidylinositol-3-phosphate 5-kinase (11)
   Phosphatidyl 1D myo 3 inositol yeast specific C4140H7544O1600P200 + ATP → 1 Phosphatidyl D myo inositol 3 5 bisphosphate yeast specific C4140H7444O1900P300 + ADP + H+  (en)
   Genes: YALI0F23573g

58. PI 3,5-P2 phosphatase (3176g)
   1 Phosphatidyl D myo inositol 3 5 bisphosphate yeast specific C4140H7444O1900P300 + H2O → Phosphatidyl 1D myo 3 inositol yeast specific C4140H7544O1600P200 + Phosphate  (en)
   Genes: YALI0D06413g

59. PI 3-P phosphatase (3112g)
   Phosphatidyl 1D myo 3 inositol yeast specific C4140H7544O1600P200 + H2O → Phosphate + 1-phosphatidyl-1D-myo-inositol_ActiveX VT  (en)
   Genes: YALI0D06413g

60. phosphatidylinositol 4-kinase (1246u)
   ATP + 1-phosphatidyl-1D-myo-inositol_ActiveX VT → ADP + H+ + 1-Phosphatidyl-1D-myo-inositol 4-phosphate  (en)
   Genes: YALI0E28153g or YALI0A02453g

61. phosphatidylinositol-4-phosphate 5-kinase (1247u)
   ATP + 1-Phosphatidyl-1D-myo-inositol 4-phosphate → ADP + H+ + 1-phosphatidyl-1D-myo-inositol 4,5-bisphosphate_ActiveX VT  (en)
   Genes: YALI0F23573g

62. PI 4,5-P2 phosphatase (3192g)
   H2O + 1-phosphatidyl-1D-myo-inositol 4,5-bisphosphate_ActiveX VT → Phosphate + 1-Phosphatidyl-1D-myo-inositol 4-phosphate  (en)
   Genes: YALI0D06413g

63. PI 4-P phosphatase (3144g)
   H2O + 1-Phosphatidyl-1D-myo-inositol 4-phosphate → Phosphate + 1-phosphatidyl-1D-myo-inositol_ActiveX VT  (en)
   Genes: YALI0D06413g

64. PI phospholipase B (3070g)
   H2O + 1-phosphatidyl-1D-myo-inositol_ActiveX VT → H+ + fatty acid + 1-acylglycerophosphoinositol  (en)
   Genes: YALI0E16060g or YALI0D08206g or YALI0B01771g or YALI0E22462g